Cationic antimicrobial peptide (CAMP) resistance - Staphylococcus lugdunensis N920143
KEGG pathway sln01503
Organism: Staphylococcus lugdunensis N920143 (Prokaryotes > Bacteria > Bacilli > Staphylococcus)
Derived from the reference map by orthology, which does not show that the pathway is active here.
Class: Human Diseases > Drug resistance: antimicrobial

[Interactions and regulation (reference wiring, genes placed by orthology)]
  Polymyxin B (INN) activates graS.
  graS activates SLUG_21390 [graR].
  SLUG_21390 [graR] induces expression of dltA, dltB, dltC, dltD, mprF, vraF and vraG.
  dltD binds dltB.
  vraG binds vraF.
  dltC binds D-Alanine.

[Genes]
  SLUG_12860: putative N-acetylmuramoyl-L-alanine amidase [K01448; EC 3.5.1.28]
  htrA1 (SLUG_12010): putative protease [K04771; EC 3.4.21.107]
  htrA2 (SLUG_18400): putative protease [K04771; EC 3.4.21.107]
  graS (SLUG_21380): putative sensor histidine kinase protein [K19077; EC 2.7.13.3]
  SLUG_21390: putative response regulator protein [K19078]
  dltA (SLUG_19330): D-alanine-D-alanyl carrier protein ligase [K03367; EC 6.1.1.13]
  dltB (SLUG_19320): putative activated D-alanine transport protein [K03739]
  dltC (SLUG_19310): D-alanyl carrier protein [K14188; EC 6.1.1.13]
  dltD (SLUG_19300): putative lipoteichoic acid biosynthesis protein [K03740]
  mprF (SLUG_15410): putative membrane protein [K14205; EC 2.3.2.3]
  vraF (SLUG_21370): putative ABC transporter protein [K19079]
  vraG (SLUG_21360): putative ABC transporter permease [K19080]

[Modules complete in this genome]
  Cationic antimicrobial peptide (CAMP) resistance, dltABCD operon (M00725)
  Cationic antimicrobial peptide (CAMP) resistance, lysyl-phosphatidylglycerol (L-PG) synthase MprF (M00726)
  Cationic antimicrobial peptide (CAMP) resistance, VraFG transporter (M00730)
